One subsystem of Klebsiella_pneumoniae_subsp._pneumoniae_HS11286_Metacyc (JunGeng/Microbiota-D3), a genome-scale metabolic model of Klebsiella pneumoniae subsp. pneumoniae HS11286: 8 reactions and 12 genes.

- 2-oxoglutarate + N-acetyl-L-ornithine <=> N-acetyl-L-glutamate 5-semialdehyde + L-glutamate in the system. acetylornithine aminotransferase;acetylornithine transaminase;N-acetylornithine aminotransferase (EC 2.6.1.11), encoded by KPHS_09810 or KPHS_21180 or KPHS_23950 or KPHS_48960.
- N-acetyl-L-glutamate 5-semialdehyde + NADP+ + phosphate <=> N-acetylglutamyl-phosphate + NADPH + H+ in the system. N-acetyl-gamma-glutamyl-phosphate reductase;N-acetylglutamylphosphate reductase (EC 1.2.1.38), encoded by KPHS_01000.
- N-acetyl-L-glutamate + ATP <=> ADP + N-acetylglutamyl-phosphate in the system. acetylglutamate kinase (EC 2.7.2.8), encoded by KPHS_01010.
- acetyl-CoA + L-glutamate <=> N-acetyl-L-glutamate + coenzyme A + H+ in the system. acetylglutamate synthase;N-acetylglutamate synthase;L-glutamate N-acetyltransferase (EC 2.3.1.1), encoded by KPHS_42890.
- 2 ATP + L-glutamine + hydrogencarbonate + H2O => 2 ADP + carbamoyl phosphate + L-glutamate + 2 H+ + phosphate in the system. carbamoyl phosphate synthase;carbamoyl-phosphate synthetase;carbamoyl phosphate synthetase;glutamine-dependent carbamoyl-phosphate synthase;carbamoyl-phosphate synthase (glutamine-hydrolysing) (EC 6.3.5.5), encoded by KPHS_07520 or KPHS_07530.
- carbamoyl phosphate + L-ornithine <=> L-citrulline + H+ + phosphate in the system. L-ornithine carbamoyltransferase;ornithine carbamoyltransferase, catabolic (EC 2.1.3.3), encoded by KPHS_05120.
- ATP + L-aspartate + L-citrulline => AMP + L-arginino-succinate + diphosphate + H+ in the system. arginosuccinate synthetase;argininosuccinate synthase (EC 6.3.4.5), encoded by KPHS_47190.
- L-arginino-succinate <=> L-arginine + fumarate in the system. argininosuccinate lyase;argininosuccinase (EC 4.3.2.1), encoded by KPHS_01020.

Genes: KPHS_47190, KPHS_01020, KPHS_09810, KPHS_21180, KPHS_23950, KPHS_48960, KPHS_01010, KPHS_07520, KPHS_07530, KPHS_05120, KPHS_42890, KPHS_01000

Subsystem: L-arginine biosynthesis II (acetyl cycle)